Model Exported from COBRA Toolbox (emilpaulitz/PCM): Purine metabolism
Organism: Arabidopsis thaliana
31 reactions and 52 genes.

1. 1-(5'-phosphoribosyl)-5-amino-4-(N-succinocarboxamide)-imidazole AMP-lyase (R04559), EC 4.3.2.2
   (2S)-2-[5-amino-1-(5-O-phosphonato-beta-D-ribosyl)imidazole-4-carboxamido]succinate → Fumarate + 5-amino-1-(5-phospho-D-ribosyl)imidazole-4-carboxamide  (chloroplast)

2. formate:N1-(5-phospho-beta-D-ribosyl)glycinamide ligase (ADP-forming) (R06974), EC 6.3.1.21
   Adenosine 5-triphosphate + Formate + 5-phosphoribosylglycineamide → Adenosine 5-diphosphate + Orthophosphate + H+, proton + 5-phosphoribosyl-formylglycinamide  (chloroplast)
   Genes: GRMZM2G155626_T01.CDS
   Note: Evidence and GPR from Uniprot or BRENDA

3. ATP:AMP phosphotransferase (R00127), EC 2.7.4.3
   Adenosine 5-triphosphate + Adenosine 5-monophosphate ⇌ 2 Adenosine 5-diphosphate  (chloroplast)
   Genes: IHE45_04G025900 or IHE45_09G017200

4. ATP:IDP phosphotransferase (R00722), EC 2.7.4.6
   Adenosine 5-triphosphate + H+, proton + IDP ⇌ Adenosine 5-diphosphate + ITP  (chloroplast)
   Genes: IHE45_14G106700 or lcl_JAFBII010000014.1_prot_KAH7664216.1_1599

5. ATP:GMP phosphotransferase (R00332), EC 2.7.4.8
   Adenosine 5-triphosphate + GMP ⇌ Adenosine 5-diphosphate + Guanosine diphosphate + 2 H+, proton  (chloroplast)
   Genes: AT3G06200
   Note: Imported from aragem model, gpr from Uniprot

6. 2'-deoxyadenosine 5'-diphosphate:oxidized-thioredoxin 2'-oxidoreductase (R02017), EC 1.17.4.1
   Adenosine 5-diphosphate + Thioredoxin → H2O, water + dADP + Thioredoxin disulfide  (chloroplast)
   Note: Evidence and GPR from Uniprot or BRENDA

7. 5-phosphoribosylamine:diphosphate phospho-alpha-D-ribosyltransferase (glutamate-amidating) (R01072), EC 2.4.2.14
   Diphosphate, Pyrophosphate + Glutamate + 5-phospho-beta-D-ribosylaminium ⇌ H2O, water + Glutamine + 5-Phosphoribosyl 1-pyrophosphate  (chloroplast)
   Genes: IHE45_04G036300 or IHE45_14G070500

8. IMP 1,2-hydrolase (decyclizing) (R01127), EC 3.5.4.10
   H2O, water + Inosine 5-Monophosphate ⇌ 5-Formamidoimidazole-4-carboxamide ribotide  (chloroplast)
   Genes: IHE45_06G036400 or lcl_JAFBII010000006.1_prot_KAH7679092.1_597

9. ATP pyrophosphohydrolase (R00087), EC 3.1.4.1, 3.6.1.8, 3.6.1.9
   H2O, water + Adenosine 5-triphosphate → Diphosphate, Pyrophosphate + Adenosine 5-monophosphate + H+, proton  (chloroplast)

10. AMP:diphosphate phospho-D-ribosyltransferase (R00190), EC 2.4.2.7
   Diphosphate, Pyrophosphate + Adenosine 5-monophosphate ⇌ 5-Phosphoribosyl 1-pyrophosphate + Adenine  (chloroplast)
   Genes: APT1

11. adenosine 5'-monophosphate phosphohydrolase (R00183), EC 3.1.3.5
   H2O, water + Adenosine 5-monophosphate → Orthophosphate + Adenosine  (chloroplast)
   Genes: GRMZM2G044819_T01.CDS or GRMZM2G044819_T02.CDS or GRMZM2G044819_T03.CDS
   Note: Evidence and GPR from Uniprot or BRENDA

12. ATP:adenosine 5'-phosphotransferase (R00185), EC 2.7.1.20
   Adenosine 5-triphosphate + Adenosine → Adenosine 5-diphosphate + Adenosine 5-monophosphate + H+, proton  (chloroplast)
   Genes: GRMZM2G144245_T01.CDS or GRMZM2G051842_T01.CDS or GRMZM2G171400_T01.CDS or GRMZM2G473104_T01.CDS or GRMZM2G072091_T01.CDS or GRMZM2G121128_T01.CDS or GRMZM2G051842_T02.CDS
   Note: Evidence and GPR from Uniprot or BRENDA

13. AMP aminohydrolase (R00181), EC 3.5.4.17, 3.5.4.6
   H2O, water + Adenosine 5-monophosphate + H+, proton → Ammonia + Inosine 5-Monophosphate  (chloroplast)
   Genes: Potri.006G102000 or Potri.016G119300 or Potri.010G034800
   Note: Evidence and GPR from Uniprot or BRENDA

14. IMP_L-Aspartate ligase (IMPAL_h), EC 6.3.4.4
   Guanosine triphosphate + Aspartate + Inosine 5-Monophosphate → Orthophosphate + Guanosine diphosphate + 2 H+, proton + adenylo-succinate  (chloroplast)
   Genes: IHE45_15G035600 or IHE45_19G102600 or lcl_JAFBII010000019.1_prot_KAH7653779.1_1597 or lcl_JAFBII010000019.1_prot_KAH7653780.1_1596

15. ATP:adenylylsulfate 3'-phosphotransferase (R00509), EC 2.7.1.25
   Adenosine 5-triphosphate + 3 H+, proton + Adenosine 5-phosphosulfate → Adenosine 5-diphosphate + 3'-Phosphoadenylyl sulfate  (chloroplast)
   Genes: APK or APK4 or AKN2
   Note: Imported from aragem model, gpr from Uniprot

16. ATP:dGDP phosphotransferase (R01857), EC 2.7.4.6
   Adenosine 5-triphosphate + H+, proton + dGDP → Adenosine 5-diphosphate + dGTP  (chloroplast)
   Genes: NDPK3 or NDPK2 or AT4G23900

17. D-Ribose 1,5-phosphomutase (R01057), EC 5.4.2.2
   alpha-D-Ribose 1-phosphate ⇌ 2 H+, proton + D-Ribose 5-phosphate  (chloroplast)
   Genes: PGM

18. 2'-deoxyguanosine 5'-diphosphate:oxidized-thioredoxin 2'-oxidoreductase (R02019), EC 1.17.4.1
   Guanosine diphosphate + 3 H+, proton + Thioredoxin → H2O, water + dGDP + Thioredoxin disulfide  (chloroplast)
   Note: Evidence and GPR from Uniprot or BRENDA

19. GTP phosphohydrolase (R00335), EC 3.6.1.5, 3.6.5.1, 3.6.5.2, 3.6.5.3
   H2O, water + Guanosine triphosphate → Orthophosphate + Guanosine diphosphate + H+, proton  (chloroplast)
   Genes: OtCpg00250
   Note: Imported from aragem model, gpr from Uniprot

20. guanosine-3',5'-bis(diphosphate) 3'-diphosphohydrolase (R00336), EC 3.1.7.2
   H2O, water + Guanosine 3',5'-bis(diphosphate) ⇌ Diphosphate, Pyrophosphate + Guanosine diphosphate + H+, proton  (chloroplast)
   Genes: GRMZM2G086714_T01.CDS or GRMZM2G106931_T01.CDS
   Note: Evidence and GPR from Uniprot or BRENDA

21. IMP:NAD+ oxidoreductase (R01130), EC 1.1.1.205
   H2O, water + NAD+ + H+, proton + Inosine 5-Monophosphate ⇌ NADH + Xanthosine 5'-phosphate  (chloroplast)
   Genes: GRMZM2G035042_T01.CDS
   Note: Evidence and GPR from Uniprot or BRENDA

22. xanthosine-5'-phosphate:L-glutamine amido-ligase (AMP-forming) (R01231), EC 6.3.5.2
   H2O, water + Adenosine 5-triphosphate + Glutamine + Xanthosine 5'-phosphate → Diphosphate, Pyrophosphate + Adenosine 5-monophosphate + Glutamate + 2 H+, proton + GMP  (chloroplast)
   Genes: GRMZM2G029573_T02.CDS or GRMZM2G029573_T03.CDS or GRMZM2G029573_T04.CDS or GRMZM2G147450_T03.CDS or GRMZM2G147450_T01.CDS or GRMZM2G147450_T02.CDS or GRMZM2G029573_T01.CDS
   Note: Evidence and GPR from Uniprot or BRENDA

23. ATP:guanosine 5'-phosphotransferase (R01228), EC 2.7.1.73
   Adenosine 5-triphosphate + H+, proton + Guanosine → Adenosine 5-diphosphate + GMP  (chloroplast)
   Note: Evidence and GPR from Uniprot or BRENDA

24. guanosine 5'-monophosphate phosphohydrolase (R01227), EC 3.1.3.5
   H2O, water + GMP → Orthophosphate + 2 H+, proton + Guanosine  (chloroplast)
   Genes: GRMZM2G044819_T01.CDS or GRMZM2G044819_T02.CDS or GRMZM2G044819_T03.CDS
   Note: Evidence and GPR from Uniprot or BRENDA

25. xanthosine-5'-phosphate:ammonia ligase (AMP-forming) (R01230), EC 6.3.5.2
   Adenosine 5-triphosphate + Ammonia + Xanthosine 5'-phosphate → Diphosphate, Pyrophosphate + Adenosine 5-monophosphate + 2 H+, proton + GMP  (chloroplast)
   Note: Evidence and GPR from Uniprot or BRENDA

26. ATP:GDP phosphotransferase (R00330), EC 2.7.4.6
   Adenosine 5-triphosphate + Guanosine diphosphate → Adenosine 5-diphosphate + Guanosine triphosphate  (chloroplast)
   Genes: IHE45_14G106700 or lcl_JAFBII010000014.1_prot_KAH7664216.1_1599

27. ATP:GTP 3'-diphosphotransferase (R00429), EC 2.7.6.5
   Adenosine 5-triphosphate + Guanosine triphosphate → Adenosine 5-monophosphate + Guanosine 3'-diphosphate 5'-triphosphate  (chloroplast)
   Genes: RSH3 or CRSH or RSH2 or RSH1
   Note: Imported from aragem model, gpr from Uniprot

28. ADP-ribose ribophosphohydrolase (R01054), EC 3.6.1.13, 3.6.1.21, 3.6.1.53
   H2O, water + ADP-ribose → Adenosine 5-monophosphate + 4 H+, proton + D-Ribose 5-phosphate  (chloroplast)
   Genes: NUDX23 or NUDX14
   Note: Imported from aragem model, gpr from Uniprot

29. rxn01375 (R01885), EC 3.6.1.21
   H2O, water + ADP-ribose → Adenosine 5-monophosphate + 2 H+, proton + alpha-D-Ribose 1-phosphate  (chloroplast)
   Genes: NUDX14
   Note: Imported from aragem model, gpr from Uniprot

30. N6-(1,2-dicarboxyethyl)AMP AMP-lyase (fumarate-forming) (R01083), EC 4.3.2.2
   adenylo-succinate → Adenosine 5-monophosphate + Fumarate  (chloroplast)

31. ATP:dADP phosphotransferase (R01137), EC 2.7.4.6
   Adenosine 5-triphosphate + dADP → Adenosine 5-diphosphate + dATP  (chloroplast)
   Genes: IHE45_14G106700 or lcl_JAFBII010000014.1_prot_KAH7664216.1_1599